Thiamine metabolism in Escherichia coli KTE78
Subsystem of AGORA2 Escherichia coli KTE78, a genome-scale metabolic model of Escherichia coli KTE78, version 2.01. It holds 15 reactions and 21 genes.

1. 4-amino-5-hydroxymethyl-2-methylpyrimidine synthetase (AHMMPS)
   5-amino-1-(5-phospho-D-ribosyl)imidazole + H2O -> 4-Amino-5-hydroxymethyl-2-methylpyrimidine + glycolaldehyde + 0.5 O2 + phosphate  (cytosol)
   Genes: A1US_RS00105

2. hydroxymethylpyrimidine kinase (ATP) (HMPK1), EC 2.7.1.49
   4-Amino-5-hydroxymethyl-2-methylpyrimidine + ATP -> 4-Amino-2-methyl-5-phosphomethylpyrimidine + ADP + H+  (cytosol)
   Genes: A1US_RS09790

3. phosphomethylpyrimidine kinase (PMPK), EC 2.7.4.7
   4-Amino-2-methyl-5-phosphomethylpyrimidine + ATP -> 2-Methyl-4-amino-5-hydroxymethylpyrimidine diphosphate + ADP  (cytosol)
   Genes: 1182685.3.2608_18.peg

4. thiamine-phosphate diphosphorylase (TMPPP), EC 2.5.1.3
   2-Methyl-4-amino-5-hydroxymethylpyrimidine diphosphate + 4-Methyl-5-(2-phosphoethyl)-thiazole + H+ -> Diphosphate + Thiamin monophosphate  (cytosol)
   Genes: A1US_RS00110

5. Thiamin Phosphatase (THMP), EC 3.1.3.1, 3.1.3.100, 3.1.3.2
   H2O + Thiamin monophosphate -> phosphate + Thiamin  (cytosol)
   Genes: WP_001590243.1

6. thiamine kinase (TMK), EC 2.7.1.89
   ATP + Thiamin -> ADP + H+ + Thiamin monophosphate  (cytosol)
   Genes: WP_001590051.1 or A1US_RS14415

7. thiamine-phosphate kinase (TMPK), EC 2.7.4.16
   ATP + Thiamin monophosphate -> ADP + Thiamine diphosphate  (cytosol)
   Genes: A1US_RS17895

8. Thiamine-phosphate diphosphorylase (TMPPP_1)
   2-Methyl-4-amino-5-hydroxymethylpyrimidine diphosphate + 4-Methyl-5-[2-(phosphonooxy)ethyl]-1,3-thiazole-2-carboxylate + 2 H+ <-> CO2 + Diphosphate + Thiamin monophosphate  (cytosol)
   Genes: 1182685.3.4614_5.peg

9. thiaminase (TMN), EC 3.5.99.2
   H2O + Thiamin -> 4-Amino-5-hydroxymethyl-2-methylpyrimidine + 4-Methyl-5-(2-hydroxyethyl)-thiazole + H+  (cytosol)
   Genes: A1US_RS16740 or WP_001237072.1

10. hydroxyethylthiazole kinase (HETZK), EC 2.7.1.50
   4-Methyl-5-(2-hydroxyethyl)-thiazole + ATP -> 4-Methyl-5-(2-phosphoethyl)-thiazole + ADP + H+  (cytosol)
   Genes: A1US_RS09785 or WP_001590327.1

11. 4-amino-2-methyl-5-phosphomethylpyrimidine synthetase (AMPMS2)
   5-amino-1-(5-phospho-D-ribosyl)imidazole + H2O + NAD+ -> 4-Amino-2-methyl-5-phosphomethylpyrimidine + 2 Formate + 3 H+ + NADH  (cytosol)

12. 4-amino-2-methyl-5-phosphomethylpyrimidine synthetase (AMPMS3)
   5-amino-1-(5-phospho-D-ribosyl)imidazole + S-Adenosyl-L-methionine -> 4-Amino-2-methyl-5-phosphomethylpyrimidine + carbon monoxide + 5-Deoxyadenosine + Formate + 2 H+ + L-methionine  (cytosol)
   Genes: 1182685.3.4615_16.peg

13. tRNA uracil 4-sulfurtransferase (THII)
   Adenylyl-[ThiS protein] + S-sulfanylcysteine-[IscS protein] + NADPH <-> AMP + HS-[IscS protein] + NADP+ + Thiocarboxy-[ThiS protein]  (cytosol)
   Genes: 1182685.3.913_15.peg

14. Thiazole synthase (DXYTST)
   1-deoxy-D-xylulose 5-phosphate + Iminoglycine + Thiocarboxy-[ThiS protein] <-> 2-[(2R,5Z)-2-Carboxy-4-methylthiazol-5(2H)-ylidene]ethyl phosphate + 2 H2O + H+ + [ThiS protein]  (cytosol)
   Genes: 1182685.3.4611.peg

15. thiazole phosphate synthesis (THZPSN)
   ATP + L-cysteine + 1-deoxy-D-xylulose 5-phosphate + L-tyrosine -> 4-Hydroxy-benzyl alcohol + 4-Methyl-5-(2-phosphoethyl)-thiazole + L-alanine + AMP + CO2 + H2O + H+ + Diphosphate  (cytosol)
   Genes: A1US_RS00125 and (WP_001166229.1 or A1US_RS00120) and WP_000144587.1 and unknown gene and A1US_RS00115 and unknown gene

Genes: A1US_RS00105, 1182685.3.4615_16.peg, 1182685.3.4611.peg, A1US_RS09785, WP_001590327.1, A1US_RS09790, 1182685.3.2608_18.peg, 1182685.3.913_15.peg, WP_001590243.1, A1US_RS00125, WP_001166229.1, A1US_RS00120, WP_000144587.1, A1US_RS00115, WP_001590051.1, A1US_RS14415, A1US_RS16740, WP_001237072.1, A1US_RS17895, A1US_RS00110, 1182685.3.4614_5.peg